Path2Models BMID000000140635: Polycyclic aromatic hydrocarbon degradation
Organism: Clostridium perfringens (strain 13 / Type A)
3 reactions and 2 genes.
The model assigns no subsystems; reactions are grouped by the KEGG pathway of their KEGG reaction, so a group may be only a fragment of its pathway. Arrows are two-way because the pipeline did not curate directions.

1. R05657, EC 2.1.1.-
   1-phenanthrol + CH3-R <-> L-argininium(1+) + 1-methoxyphenanthrene  (intracellular)
   Genes: CPE1772 or CPE2114

2. R09180, EC 2.1.1.-
   CH3-R + 1-Hydroxy-6-methoxypyrene <-> 1,6-Dimethoxypyrene + L-argininium(1+)  (intracellular)
   Genes: CPE1772 or CPE2114

3. R09177, EC 2.1.1.-
   H(+) + S-adenosyl-L-homocysteine + 1-Methoxypyrene <-> S-adenosyl-L-methionine + 1-Hydroxypyrene  (intracellular)
   Genes: CPE1772 or CPE2114